Polyamine Metabolism in Pseudomonas aeruginosa PAO1
Subsystem of Pseudomonas aeruginosa PAO1 SEED model (ModelSEED/ProjectNotebooks), a genome-scale metabolic model of Pseudomonas aeruginosa PAO1. It holds 7 reactions and 10 genes.

1. L-Arginine carboxy-lyase (rxn00405), EC 4.1.1.19
   L-Arginine + H+ → CO2 + Agmatine  (cytosol)
   Genes: peg.1347 or peg.4519 or peg.4836

2. Agmatine iminohydrolase (rxn01029), EC 3.5.3.12
   H2O + Agmatine → NH3 + N-Carbamoylputrescine  (cytosol)
   Genes: peg.293

3. N-Carbamoylputrescine amidohydrolase (rxn00853), EC 3.5.1.53
   H2O + 2 H+ + N-Carbamoylputrescine → CO2 + NH3 + Putrescine  (cytosol)
   Genes: peg.294

4. S-Adenosylmethioninamine:putrescine 3-aminopropyltransferase (rxn01406), EC 2.5.1.16
   Putrescine + S-Adenosylmethioninamine ⇌ H+ + 5-Methylthioadenosine + Spermidine  (cytosol)
   Genes: peg.1688 or peg.4772

5. Agmatine amidinohydrolase (rxn00858), EC 3.5.3.11
   H2O + Agmatine ⇌ Urea + Putrescine  (cytosol)
   Genes: peg.289

6. S-Adenosyl-L-methionine carboxy-lyase (rxn00127), EC 4.1.1.50
   S-Adenosyl-L-methionine + H+ → CO2 + S-Adenosylmethioninamine  (cytosol)
   Genes: peg.4771 or peg.655

7. L-Ornithine carboxy-lyase (rxn00470), EC 4.1.1.17
   Ornithine + H+ → CO2 + Putrescine  (cytosol)
   Genes: peg.4519